Path2Models BMID000000141842: Fructose and mannose metabolism
Organism: Alkaliphilus metalliredigens (strain QYMF)
19 reactions and 27 genes.
The model assigns no subsystems; reactions are grouped by the KEGG pathway of their KEGG reaction, so a group may be only a fragment of its pathway. Arrows are two-way because the pipeline did not curate directions.

1. D-fructose-1,6-bisphosphate D-glyceraldehyde-3-phosphate-lyase (glycerone-phosphate-forming) (MNXR2184_i), EC 4.1.2.13
   D-fructofuranose 1,6-bisphosphate(4-) <-> D-glyceraldehyde 3-phosphate + glycerone phosphate  (intracellular)
   Genes: Amet_3675 or MetaCyc_GI5P_3729_MONOMER
   KEGG R01068, R01070

2. D-glyceraldehyde-3-phosphate aldose-ketose-isomerase (MNXR5115_i), EC 5.3.1.1
   glycerone phosphate <-> D-glyceraldehyde 3-phosphate  (intracellular)
   Genes: Amet_3578 or MetaCyc_GI5P_3632_MONOMER
   KEGG R01015

3. D-Fructose 1-phosphate D-glyceraldehyde-3-phosphate-lyase (MNXR2185_i), EC 4.1.2.13
   D-glyceraldehyde + glycerone phosphate <-> D-fructofuranose 1-phosphate(2-)  (intracellular)
   Genes: Amet_3675 or MetaCyc_GI5P_3729_MONOMER
   KEGG R02568

4. Protein-N(pai)-phosphohistidine:sugar N(pai)-phosphotransferase (MNXR59461_i), EC 2.7.1.69
   2 H(+) + Protein histidine + D-fructofuranose 1-phosphate(2-) <-> beta-D-fructofuranose + Protein N(pi)-phospho-L-histidine  (intracellular)
   Genes: Amet_0828
   KEGG R03232

5. Protein-N(pai)-phosphohistidine:sugar N(pai)-phosphotransferase (MNXR35750_i), EC 2.7.1.69
   2 H(+) + Protein histidine + D-sorbitol-6-phosphate <-> D-mannitol + Protein N(pi)-phospho-L-histidine  (intracellular)
   Genes: Amet_4269 or Amet_4271
   KEGG R02704

6. D-Glucitol:NAD+ 2-oxidoreductase (MNXR55906_i), EC 1.1.1.12, 1.1.1.14, 1.1.1.15, 1.1.1.9
   H(+) + NADH(2-) + beta-D-fructofuranose <-> D-glucitol + NAD(+)  (intracellular)
   Genes: Amet_0590
   KEGG R00875

7. GDP-D-mannose:NAD+ 6-oxidoreductase (MNXR6837_i), EC 1.1.1.132
   H2O + 2 NAD(+) + GDP-alpha-D-mannose <-> 3 H(+) + 2 NADH(2-) + GDP-D-mannuronate  (intracellular)
   Genes: MetaCyc_GI5P_223_MONOMER or MetaCyc_GI5P_225_MONOMER or MetaCyc_GI5P_3492_MONOMER
   KEGG R00880

8. alpha-D-Glucose aldose-ketose-isomerase (MNXR59201_i), EC 5.3.1.5
   alpha-D-glucose <-> beta-D-fructofuranose  (intracellular)
   Genes: Amet_3796
   KEGG R00878

9. ATP:D-fructose 1-phosphotransferase (MNXR20480_i), EC 2.7.1.3
   H(+) + ADP + D-fructofuranose 1-phosphate(2-) <-> beta-D-fructofuranose + ATP  (intracellular)
   Genes: Amet_0828
   KEGG R00866

10. ATP:D-fructose 6-phosphotransferase (MNXR35952_i), EC 2.7.1.1, 2.7.1.4
   H(+) + ADP + beta-D-fructofuranose 6-phosphate(2-) <-> beta-D-fructofuranose + ATP  (intracellular)
   KEGG R00760, R00867

11. ATP:D-fructose-1-phosphate 6-phosphotransferase (MNXR2301_i), EC 2.7.1.56
   H(+) + D-fructofuranose 1,6-bisphosphate(4-) + ADP <-> ATP + D-fructofuranose 1-phosphate(2-)  (intracellular)
   Genes: Amet_0826 or Amet_4268 or MetaCyc_GI5P_843_MONOMER or MetaCyc_GI5P_4322_MONOMER
   KEGG R02071

12. L-Fuculose-1-phosphate lactaldehyde-lyase (MNXR2194_i), EC 4.1.2.17
   (S)-lactaldehyde + glycerone phosphate <-> L-fuculose 1-phosphate(2-)  (intracellular)
   Genes: Amet_3758 or MetaCyc_GI5P_3812_MONOMER
   KEGG R02262

13. ATP:D-fructose-6-phosphate 1-phosphotransferase (MNXR39694_i), EC 2.7.1.11
   H(+) + D-fructofuranose 1,6-bisphosphate(4-) + ADP <-> ATP + beta-D-fructofuranose 6-phosphate(2-)  (intracellular)
   Genes: Amet_4069 or Amet_0321 or Amet_0322 or Amet_0977 or MetaCyc_GI5P_4123_MONOMER
   KEGG R00756, R04779

14. D-Fructose-1,6-bisphosphate 1-phosphohydrolase (MNXR39683_i), EC 3.1.3.11
   H2O + D-fructofuranose 1,6-bisphosphate(4-) <-> beta-D-fructofuranose 6-phosphate(2-) + phosphate  (intracellular)
   Genes: Amet_0321 or Amet_0322 or Amet_0977 or Amet_4069 or MetaCyc_GI5P_1002_MONOMER or MetaCyc_GI5P_338_MONOMER or MetaCyc_GI5P_339_MONOMER
   KEGG R00762, R04780

15. diphosphate:D-fructose-6-phosphate 1-phosphotransferase (MNXR39690_i), EC 2.7.1.90
   H(+) + D-fructofuranose 1,6-bisphosphate(4-) + phosphate <-> diphosphate(3-) + beta-D-fructofuranose 6-phosphate(2-)  (intracellular)
   Genes: Amet_0321 or Amet_0322 or Amet_0977 or Amet_4069
   KEGG R00764, R02073

16. GTP:alpha-D-mannose-1-phosphate guanylyltransferase (MNXR3412_i), EC 2.7.7.13
   H(+) + GTP + alpha-D-mannose 1-phosphate(2-) <-> diphosphate(3-) + GDP-alpha-D-mannose  (intracellular)
   Genes: Amet_3538
   KEGG R00885

17. GDP:D-mannose-1-phosphate guanylyltransferase (MNXR55693_i), EC 2.7.7.22
   H(+) + GDP-alpha-D-mannose + phosphate <-> H(+) + GDP(2-) + alpha-D-mannose 1-phosphate(2-)  (intracellular)
   Genes: Amet_3538
   KEGG R00883

18. D-mannose 6-phosphate 1,6-phosphomutase (MNXR4351_i), EC 5.4.2.8
   alpha-D-mannose 1-phosphate(2-) <-> D-mannopyranose 6-phosphate(2-)  (intracellular)
   Genes: Amet_3538
   KEGG R01818

19. R02438 (MNXR15054_i)
   L-rhamnofuranose <-> L-rhamnopyranose  (intracellular)
   KEGG R02438

Genes: Amet_3675, MetaCyc_GI5P_3729_MONOMER, Amet_3578, MetaCyc_GI5P_3632_MONOMER, Amet_4069, Amet_0321, Amet_0322, Amet_0977, MetaCyc_GI5P_4123_MONOMER, MetaCyc_GI5P_1002_MONOMER, MetaCyc_GI5P_338_MONOMER, MetaCyc_GI5P_339_MONOMER, Amet_0828, Amet_0590, Amet_3796, Amet_4269, Amet_4271, Amet_3538, Amet_0826, Amet_4268, MetaCyc_GI5P_843_MONOMER, MetaCyc_GI5P_4322_MONOMER, Amet_3758, MetaCyc_GI5P_3812_MONOMER, MetaCyc_GI5P_223_MONOMER, MetaCyc_GI5P_225_MONOMER, MetaCyc_GI5P_3492_MONOMER